Lysine biosynthesis in an organism or community that the file does not name
Subsystem of Tepidimicrobiaceae_MAG_03__testmultiplegenomes_RAST_fbamodel_SEED_model (TheMEMOLab/SalmonMicrobialGenomeAtlas_SMGA), a genome-scale metabolic model of an organism or community that the file does not name. It holds 8 reactions and 9 genes.
The model file names no subsystems; reactions are grouped by the subsystem or pathway that their identifiers have in BiGG, VMH, KEGG or MetaCyc, so a group may be only a fragment of its pathway.

1. N6-Acetyl-LL-2,6-diaminoheptanedioate amidohydrolase, EC 3.5.1.47
   H2O + N-acetyl-LL-2,6-diaminopimelate ⇌ Acetate + LL-2,6-Diaminopimelate  (cytosol_0)
   Genes: Tepidimicrobiaceae_MAG_03__testmultiplegenomes.RAST.CDS.1412

2. LL-2,6-Diaminoheptanedioate 2-epimerase, EC 5.1.1.7
   LL-2,6-Diaminopimelate ⇌ meso-2,6-Diaminopimelate  (cytosol_0)
   Genes: Tepidimicrobiaceae_MAG_03__testmultiplegenomes.RAST.CDS.530

3. UDP N acetylmuramoyl L alanyl D glutamate L meso 2 6 diaminoheptanedioate gamma ligase ADP forming, EC 6.3.2.13
   ATP + meso-2,6-Diaminopimelate + UDP-N-acetylmuramoyl-L-alanyl-D-glutamate → ADP + Phosphate + H+ + UDP-N-acetylmuramoyl-L-alanyl-D-gamma-glutamyl-meso-2-6-diaminopimelate  (cytosol_0)
   Genes: Tepidimicrobiaceae_MAG_03__testmultiplegenomes.RAST.CDS.1249 or Tepidimicrobiaceae_MAG_03__testmultiplegenomes.RAST.CDS.1683

4. UDP N acetylmuramoyl L alanyl D glutamyl meso 2 6 diaminoheptanedioate D alanyl D alanine ligaseADP forming, EC 6.3.2.10, 6.3.2.15
   ATP + Ala-Ala + UDP-N-acetylmuramoyl-L-alanyl-D-gamma-glutamyl-meso-2-6-diaminopimelate → ADP + Phosphate + H+ + UDP-N-acetylmuramoyl-L-alanyl-D-glutamyl-6-carboxy-L-lysyl-D-alanyl- D-alanine  (cytosol_0)
   Genes: Tepidimicrobiaceae_MAG_03__testmultiplegenomes.RAST.CDS.1514 or Tepidimicrobiaceae_MAG_03__testmultiplegenomes.RAST.CDS.1499

5. meso 2 6 diaminoheptanedioate carboxy lyase L lysine forming, EC 4.1.1.20
   H+ + meso-2,6-Diaminopimelate → CO2 + L-Lysine  (cytosol_0)
   Genes: Tepidimicrobiaceae_MAG_03__testmultiplegenomes.RAST.CDS.1410

6. N-Succinyl-LL-2,6-diaminoheptanedioate amidohydrolase, EC 3.5.1.18
   H2O + N-Succinyl-L-2,6-diaminopimelate ⇌ Succinate + LL-2,6-Diaminopimelate  (cytosol_0)
   Genes: Tepidimicrobiaceae_MAG_03__testmultiplegenomes.RAST.CDS.1508

7. rxn03012, EC 3.5.99.-
   L-2-Amino-6-oxopimelate → H2O + H+ + tetrahydrodipicolinate  (cytosol_0)
   Genes: unknown gene

8. L-aspartate-4-semialdehyde hydro-lyase [adding pyruvate and cyclizing; (2S,4S)-4-hydroxy-2,3,4,5-tetrahydrodipicolinate-forming], EC 4.3.3.7
   Pyruvate + L-Aspartate4-semialdehyde ⇌ H2O + H+ + (2S,4S)-4-Hydroxy-2,3,4,5-tetrahydrodipicolinate  (cytosol_0)
   Genes: Tepidimicrobiaceae_MAG_03__testmultiplegenomes.RAST.CDS.229

Genes: Tepidimicrobiaceae_MAG_03__testmultiplegenomes.RAST.CDS.530, Tepidimicrobiaceae_MAG_03__testmultiplegenomes.RAST.CDS.1412, Tepidimicrobiaceae_MAG_03__testmultiplegenomes.RAST.CDS.1249, Tepidimicrobiaceae_MAG_03__testmultiplegenomes.RAST.CDS.1683, Tepidimicrobiaceae_MAG_03__testmultiplegenomes.RAST.CDS.1410, Tepidimicrobiaceae_MAG_03__testmultiplegenomes.RAST.CDS.1514, Tepidimicrobiaceae_MAG_03__testmultiplegenomes.RAST.CDS.1499, Tepidimicrobiaceae_MAG_03__testmultiplegenomes.RAST.CDS.1508, Tepidimicrobiaceae_MAG_03__testmultiplegenomes.RAST.CDS.229